A KEGG organism pathway
Organism: Candidatus Thiocaldithrix dubininis (Prokaryotes > Bacteria > other Gammaproteobacteria > Thiocaldithrix) (part 2 of 6)
Derived from the reference map by orthology, which does not show that the pathway is active here.

Reaction sequence 9:
3) UDP-3-O-(3-hydroxytetradecanoyl)-D-glucosamine <=> UDP-2,3-bis(3-hydroxytetradecanoyl)glucosamine. UDP-3-O-(3-hydroxytetradecanoyl)-D-glucosamine + (3R)-3-Hydroxytetradecanoyl-[acyl-carrier protein] <=> UDP-2,3-bis(3-hydroxytetradecanoyl)glucosamine + Acyl-carrier protein (R04550, EC 2.3.1.191). Catalysed by UDP-3-O-[3-hydroxymyristoyl] glucosamine N-acyltransferase: lpxD (QJT80_06285).
4) UDP-2,3-bis(3-hydroxytetradecanoyl)glucosamine <=> Lipid X. UDP-2,3-bis(3-hydroxytetradecanoyl)glucosamine + H2O <=> UMP + Lipid X (R04549, EC 3.6.1.54). Catalysed by UDP-2,3-diacylglucosamine hydrolase: QJT80_06440.
5) UDP-2,3-bis(3-hydroxytetradecanoyl)glucosamine + Lipid X <=> Lipid A disaccharide. UDP-2,3-bis(3-hydroxytetradecanoyl)glucosamine + Lipid X <=> UDP + Lipid A disaccharide (R04606, EC 2.4.1.182). Catalysed by lipid-A-disaccharide synthase: lpxB (QJT80_06300).
6) Lipid A disaccharide <=> 2,3,2'3'-Tetrakis(3-hydroxytetradecanoyl)-D-glucosaminyl-1,6-beta-D-glucosamine 1,4'-bisphosphate. ATP + Lipid A disaccharide <=> ADP + 2,3,2'3'-Tetrakis(3-hydroxytetradecanoyl)-D-glucosaminyl-1,6-beta-D-glucosamine 1,4'-bisphosphate (R04657, EC 2.7.1.130). Catalysed by tetraacyldisaccharide 4'-kinase: lpxK (QJT80_12045).
7) 2,3,2'3'-Tetrakis(3-hydroxytetradecanoyl)-D-glucosaminyl-1,6-beta-D-glucosamine 1,4'-bisphosphate <=> 3-Deoxy-D-manno-octulosonyl-lipid IV(A). 2,3,2'3'-Tetrakis(3-hydroxytetradecanoyl)-D-glucosaminyl-1,6-beta-D-glucosamine 1,4'-bisphosphate + CMP-3-deoxy-D-manno-octulosonate <=> 3-Deoxy-D-manno-octulosonyl-lipid IV(A) + CMP (R04658, EC 2.4.99.12). Catalysed by 3-deoxy-D-manno-octulosonic-acid transferase: waaA (QJT80_08875).
8) 3-Deoxy-D-manno-octulosonyl-lipid IV(A) <=> KDO2-lipid IVA. 3-Deoxy-D-manno-octulosonyl-lipid IV(A) + CMP-3-deoxy-D-manno-octulosonate <=> KDO2-lipid IVA + CMP (R05074, EC 2.4.99.13). Catalysed by 3-deoxy-D-manno-octulosonic-acid transferase: waaA.
9) KDO2-lipid IVA <=> Lauroyl-KDO2-lipid IV(A). Dodecanoyl-[acyl-carrier protein] + KDO2-lipid IVA <=> Lauroyl-KDO2-lipid IV(A) + Acyl-carrier protein (R05146, EC 2.3.1.241). Catalysed by Kdo2-lipid IVA lauroyltransferase/acyltransferase: QJT80_03200, lpxL (QJT80_05115), QJT80_09725.
10) Lauroyl-KDO2-lipid IV(A) <=> KDO2-lipid A. Tetradecanoyl-[acp] + Lauroyl-KDO2-lipid IV(A) <=> KDO2-lipid A + Acyl-carrier protein (R05075, EC 2.3.1.243). Catalysed by lauroyl-Kdo2-lipid IVA myristoyltransferase: QJT80_04670.

Reaction sequence 10:
1) alpha-D-Glucose <=> alpha-D-Glucose 6-phosphate. ATP + alpha-D-Glucose <=> ADP + alpha-D-Glucose 6-phosphate (R01786, EC 2.7.1.2). Catalysed by glucokinase: QJT80_02075.
2) alpha-D-Glucose 6-phosphate <=> D-Fructose 6-phosphate. Reaction R13199 (pgi), as in step 9 of reaction sequence 4.
3) D-Fructose 6-phosphate <=> D-Fructose 1,6-bisphosphate. ATP + D-Fructose 6-phosphate <=> ADP + D-Fructose 1,6-bisphosphate (R00756, EC 2.7.1.11). Catalysed by 6-phosphofructokinase 1: QJT80_10445.
4) D-Fructose 1,6-bisphosphate <=> Glycerone phosphate + D-Glyceraldehyde 3-phosphate. Reaction R01068 (fba), as in step 5 of reaction sequence 2.
5) Glycerone phosphate <=> D-Glyceraldehyde 3-phosphate. Reaction R01015 (tpiA), as in step 4 of reaction sequence 2.
6) D-Glyceraldehyde 3-phosphate <=> 3-Phospho-D-glyceroyl phosphate. Reaction R01061 (gap), as in step 3 of reaction sequence 2.
7) 3-Phospho-D-glyceroyl phosphate <=> 3-Phospho-D-glycerate. Reaction R01512 (QJT80_15370), as in step 2 of reaction sequence 2.
8) 3-Phospho-D-glycerate <=> 2-Phospho-D-glycerate. 2-Phospho-D-glycerate <=> 3-Phospho-D-glycerate (R01518, EC 5.4.2.12). Catalysed by 2,3-bisphosphoglycerate-independent phosphoglycerate mutase: gpmI (QJT80_00145).
9) 2-Phospho-D-glycerate <=> Phosphoenolpyruvate. 2-Phospho-D-glycerate <=> Phosphoenolpyruvate + H2O (R00658, EC 4.2.1.11). Catalysed by enolase 1/2/3: eno (QJT80_04280).
10) Phosphoenolpyruvate <=> Pyruvate. ATP + Pyruvate <=> ADP + Phosphoenolpyruvate (R00200, EC 2.7.1.40). Catalysed by pyruvate kinase: pyk (QJT80_15375).

Reaction sequence 11:
1) L-Aspartate <=> 4-Phospho-L-aspartate. ATP + L-Aspartate <=> ADP + 4-Phospho-L-aspartate (R00480, EC 2.7.2.4). Catalysed by aspartate kinase: QJT80_03750.
2) 4-Phospho-L-aspartate <=> L-Aspartate 4-semialdehyde. L-Aspartate 4-semialdehyde + Orthophosphate + NADP+ <=> 4-Phospho-L-aspartate + NADPH + H+ (R02291, EC 1.2.1.11). Catalysed by aspartate-semialdehyde dehydrogenase: QJT80_03610, asd (QJT80_11750).
3) L-Aspartate 4-semialdehyde <=> (2S,4S)-4-Hydroxy-2,3,4,5-tetrahydrodipicolinate. L-Aspartate 4-semialdehyde + Pyruvate <=> (2S,4S)-4-Hydroxy-2,3,4,5-tetrahydrodipicolinate + H2O (R10147, EC 4.3.3.7). Catalysed by 4-hydroxy-tetrahydrodipicolinate synthase: dapA (QJT80_14930).
4) (2S,4S)-4-Hydroxy-2,3,4,5-tetrahydrodipicolinate <=> 2,3,4,5-Tetrahydrodipicolinate. 2,3,4,5-Tetrahydrodipicolinate + NAD+ + H2O <=> (2S,4S)-4-Hydroxy-2,3,4,5-tetrahydrodipicolinate + NADH + H+ (R04198, EC 1.17.1.8). Catalysed by 4-hydroxy-tetrahydrodipicolinate reductase: dapB (QJT80_05995). Alternatively: 2,3,4,5-Tetrahydrodipicolinate + NADP+ + H2O <=> (2S,4S)-4-Hydroxy-2,3,4,5-tetrahydrodipicolinate + NADPH + H+ (R04199, EC 1.17.1.8). Catalysed by 4-hydroxy-tetrahydrodipicolinate reductase: dapB.
5) 2,3,4,5-Tetrahydrodipicolinate <=> N-Succinyl-2-L-amino-6-oxoheptanedioate. Succinyl-CoA + 2,3,4,5-Tetrahydrodipicolinate + H2O <=> CoA + N-Succinyl-2-L-amino-6-oxoheptanedioate (R04365, EC 2.3.1.117). Catalysed by 2,3,4,5-tetrahydropyridine-2,6-dicarboxylate N-succinyltransferase: dapD (QJT80_10830).
6) N-Succinyl-2-L-amino-6-oxoheptanedioate <=> N-Succinyl-LL-2,6-diaminoheptanedioate. N-Succinyl-LL-2,6-diaminoheptanedioate + 2-Oxoglutarate <=> N-Succinyl-2-L-amino-6-oxoheptanedioate + L-Glutamate (R04475, EC 2.6.1.17). Catalysed by acetylornithine/N-succinyldiaminopimelate aminotransferase: QJT80_00970, QJT80_08365; N-succinyldiaminopimelate aminotransferase: dapC (QJT80_10825).
7) N-Succinyl-LL-2,6-diaminoheptanedioate <=> LL-2,6-Diaminoheptanedioate. N-Succinyl-LL-2,6-diaminoheptanedioate + H2O <=> Succinate + LL-2,6-Diaminoheptanedioate (R02734, EC 3.5.1.18). Catalysed by succinyl-diaminopimelate desuccinylase: dapE (QJT80_06700).
8) LL-2,6-Diaminoheptanedioate <=> meso-2,6-Diaminoheptanedioate (R02735, EC 5.1.1.7). Catalysed by diaminopimelate epimerase: dapF (QJT80_00430).
9) meso-2,6-Diaminoheptanedioate <=> L-Lysine. meso-2,6-Diaminoheptanedioate <=> L-Lysine + CO2 (R00451, EC 4.1.1.20). Catalysed by diaminopimelate decarboxylase: lysA (QJT80_05015).

Reaction sequence 12:
1) Malonyl-[acyl-carrier protein] <=> Malonyl-[acp] methyl ester. S-Adenosyl-L-methionine + Malonyl-[acyl-carrier protein] <=> S-Adenosyl-L-homocysteine + Malonyl-[acp] methyl ester (R09543, EC 2.1.1.197). Catalysed by malonyl-CoA O-methyltransferase: bioC (QJT80_08995).
2) Malonyl-[acp] methyl ester <=> 3-Ketoglutaryl-[acp] methyl ester. Malonyl-[acp] methyl ester + Malonyl-[acyl-carrier protein] <=> 3-Ketoglutaryl-[acp] methyl ester + CO2 + Acyl-carrier protein (R10115, EC 2.3.1.179). Catalysed by 3-oxoacyl-[acyl-carrier-protein] synthase II: fabF.
3) 3-Ketoglutaryl-[acp] methyl ester <=> 3-Hydroxyglutaryl-[acp] methyl ester. 3-Ketoglutaryl-[acp] methyl ester + NADPH + H+ <=> 3-Hydroxyglutaryl-[acp] methyl ester + NADP+ (R10116, EC 1.1.1.100). Catalysed by 3-oxoacyl-[acyl-carrier protein] reductase: fabG.
4) 3-Hydroxyglutaryl-[acp] methyl ester <=> Enoylglutaryl-[acp] methyl ester. 3-Hydroxyglutaryl-[acp] methyl ester <=> Enoylglutaryl-[acp] methyl ester + H2O (R10117, EC 4.2.1.59). Catalysed by 3-hydroxyacyl-[acyl-carrier-protein] dehydratase: fabZ.
5) Enoylglutaryl-[acp] methyl ester <=> Glutaryl-[acp] methyl ester. Enoylglutaryl-[acp] methyl ester + NADPH + H+ <=> Glutaryl-[acp] methyl ester + NADP+ (R10118, EC 1.3.1.10). Catalysed by enoyl-[acyl-carrier protein] reductase I: QJT80_03395.
6) Glutaryl-[acp] methyl ester <=> 3-Ketopimeloyl-[acp] methyl ester. Glutaryl-[acp] methyl ester + Malonyl-[acyl-carrier protein] <=> 3-Ketopimeloyl-[acp] methyl ester + CO2 + Acyl-carrier protein (R10119, EC 2.3.1.179). Catalysed by 3-oxoacyl-[acyl-carrier-protein] synthase II: fabF.
7) 3-Ketopimeloyl-[acp] methyl ester <=> 3-Hydroxypimeloyl-[acp] methyl ester. 3-Ketopimeloyl-[acp] methyl ester + NADPH + H+ <=> 3-Hydroxypimeloyl-[acp] methyl ester + NADP+ (R10120, EC 1.1.1.100). Catalysed by 3-oxoacyl-[acyl-carrier protein] reductase: fabG.
8) 3-Hydroxypimeloyl-[acp] methyl ester <=> Enoylpimeloyl-[acp] methyl ester. 3-Hydroxypimeloyl-[acp] methyl ester <=> Enoylpimeloyl-[acp] methyl ester + H2O (R10121, EC 4.2.1.59). Catalysed by 3-hydroxyacyl-[acyl-carrier-protein] dehydratase: fabZ.
9) Enoylpimeloyl-[acp] methyl ester <=> Pimeloyl-[acyl-carrier protein] methyl ester. Enoylpimeloyl-[acp] methyl ester + NADPH + H+ <=> Pimeloyl-[acyl-carrier protein] methyl ester + NADP+ (R10122, EC 1.3.1.10). Catalysed by enoyl-[acyl-carrier protein] reductase I: QJT80_03395.
10) Pimeloyl-[acyl-carrier protein] methyl ester <=> Pimeloyl-[acyl-carrier protein]. Pimeloyl-[acyl-carrier protein] methyl ester + H2O <=> Pimeloyl-[acyl-carrier protein] + Methanol (R09725, EC 3.1.1.85). Catalysed by pimeloyl-[acyl-carrier protein] methyl ester esterase: bioH (QJT80_09000).

Reaction sequence 13:
1) Chorismate <=> 4-Hydroxybenzoate. 4-Hydroxybenzoate + Pyruvate <=> Chorismate (R01302, EC 4.1.3.40). Catalysed by chorismate lyase / 3-hydroxybenzoate synthase: QJT80_13290.
2) 4-Hydroxybenzoate + all-trans-Polyprenyl diphosphate <=> 4-Hydroxy-3-polyprenylbenzoate. all-trans-Polyprenyl diphosphate + 4-Hydroxybenzoate <=> 4-Hydroxy-3-polyprenylbenzoate + Diphosphate (R05000, EC 2.5.1.39). Catalysed by 4-hydroxybenzoate polyprenyltransferase: ubiA (QJT80_14425).
3) 4-Hydroxy-3-polyprenylbenzoate <=> 2-Polyprenylphenol. 2-Polyprenylphenol + CO2 <=> 4-Hydroxy-3-polyprenylbenzoate (R04985, EC 4.1.1.98). Catalysed by 4-hydroxy-3-polyprenylbenzoate decarboxylase: ubiD (QJT80_00455); flavin prenyltransferase: QJT80_01750.
4) 2-Polyprenylphenol <=> 2-Polyprenyl-6-hydroxyphenol. 2-Polyprenylphenol + NADPH + H+ + Oxygen <=> 2-Polyprenyl-6-hydroxyphenol + NADP+ + H2O (R08768, EC 1.14.13.240). Catalysed by 2-polyprenylphenol 6-hydroxylase: QJT80_10085.
5) 2-Polyprenyl-6-hydroxyphenol <=> 2-Polyprenyl-6-methoxyphenol. 2-Polyprenyl-6-hydroxyphenol + S-Adenosyl-L-methionine <=> 2-Polyprenyl-6-methoxyphenol + S-Adenosyl-L-homocysteine (R08769, EC 2.1.1.222). Catalysed by 2-polyprenyl-6-hydroxyphenyl methylase / 3-demethylubiquinone-9 3-methyltransferase: ubiG (QJT80_03815).
6) 2-Polyprenyl-6-methoxyphenol <=> 2-Methoxy-6-all-trans-polyprenyl-1,4-benzoquinol. 2-Polyprenyl-6-methoxyphenol + Oxygen <=> 2-Methoxy-6-all-trans-polyprenyl-1,4-benzoquinol + H2O (R12658, EC 1.14.13.-). Catalysed by 2-octaprenyl-6-methoxyphenol hydroxylase: ubiH (QJT80_05575).
7) 2-Methoxy-6-all-trans-polyprenyl-1,4-benzoquinol <=> 5-Methoxy-2-methyl-3-(all-trans-polyprenyl)benzene-1,4-diol. S-Adenosyl-L-methionine + 2-Methoxy-6-all-trans-polyprenyl-1,4-benzoquinol <=> S-Adenosyl-L-homocysteine + 5-Methoxy-2-methyl-3-(all-trans-polyprenyl)benzene-1,4-diol (R09737, EC 2.1.1.201). Catalysed by demethylmenaquinone methyltransferase / 2-methoxy-6-polyprenyl-1,4-benzoquinol methylase: ubiE (QJT80_02275).
8) 5-Methoxy-2-methyl-3-(all-trans-polyprenyl)benzene-1,4-diol <=> 3-Demethylubiquinol. 5-Methoxy-2-methyl-3-(all-trans-polyprenyl)benzene-1,4-diol + Reduced acceptor + Oxygen <=> 3-Demethylubiquinol + Acceptor + H2O (R12067, EC 1.14.99.60). Catalysed by 3-demethoxyubiquinol 3-hydroxylase: coq7 (QJT80_14800).
9) 3-Demethylubiquinol <=> Ubiquinol. S-Adenosyl-L-methionine + 3-Demethylubiquinol <=> S-Adenosyl-L-homocysteine + Ubiquinol (R12657, EC 2.1.1.64). Catalysed by 2-polyprenyl-6-hydroxyphenyl methylase / 3-demethylubiquinone-9 3-methyltransferase: ubiG.

Reaction sequence 14:
1) L-Glutamyl-tRNA(Glu) <=> (S)-4-Amino-5-oxopentanoate. Reaction R04109 (hemA), as in step 2 of reaction sequence 7.
2) (S)-4-Amino-5-oxopentanoate <=> 5-Aminolevulinate. Reaction R02272 (hemL), as in step 3 of reaction sequence 7.
3) 5-Aminolevulinate <=> Porphobilinogen. Reaction R00036 (hemB), as in step 4 of reaction sequence 7.
4) Porphobilinogen <=> Hydroxymethylbilane. Reaction R00084 (hemC), as in step 5 of reaction sequence 7.
5) Hydroxymethylbilane <=> Uroporphyrinogen III. Reaction R03165 (QJT80_14460), as in step 6 of reaction sequence 7.
6) Uroporphyrinogen III <=> Precorrin 2. 2 S-Adenosyl-L-methionine + Uroporphyrinogen III <=> 2 S-Adenosyl-L-homocysteine + Precorrin 2 (R03194, EC 2.1.1.107). Catalysed by uroporphyrin-III C-methyltransferase / precorrin-2 dehydrogenase / sirohydrochlorin ferrochelatase: cysG (QJT80_06685); uroporphyrin-III C-methyltransferase: QJT80_14455.
7) Precorrin 2 <=> Sirohydrochlorin. Precorrin 2 + NAD+ <=> Sirohydrochlorin + NADH + H+ (R03947, EC 1.3.1.76). Catalysed by uroporphyrin-III C-methyltransferase / precorrin-2 dehydrogenase / sirohydrochlorin ferrochelatase: cysG.
8) Sirohydrochlorin <=> Siroheme. Siroheme + 2 H+ <=> Fe2+ + Sirohydrochlorin (R02864, EC 4.99.1.4). Catalysed by uroporphyrin-III C-methyltransferase / precorrin-2 dehydrogenase / sirohydrochlorin ferrochelatase: cysG.

Reaction sequence 15:
1) GTP <=> Formamidopyrimidine nucleoside triphosphate. GTP + H2O <=> Formamidopyrimidine nucleoside triphosphate (R00428, EC 3.5.4.16). Catalysed by GTP cyclohydrolase IB: folE2 (QJT80_14145).
2) Formamidopyrimidine nucleoside triphosphate <=> 2,5-Diaminopyrimidine nucleoside triphosphate. Formamidopyrimidine nucleoside triphosphate + H2O <=> 2,5-Diaminopyrimidine nucleoside triphosphate + Formate (R05046, EC 3.5.4.16). Catalysed by GTP cyclohydrolase IB: folE2.
3) 2,5-Diaminopyrimidine nucleoside triphosphate <=> 2,5-Diamino-6-(5'-triphosphoryl-3',4'-trihydroxy-2'-oxopentyl)-amino-4-oxopyrimidine (R05048, EC 3.5.4.16). Catalysed by GTP cyclohydrolase IB: folE2.
4) 2,5-Diamino-6-(5'-triphosphoryl-3',4'-trihydroxy-2'-oxopentyl)-amino-4-oxopyrimidine <=> 7,8-Dihydroneopterin 3'-triphosphate. 7,8-Dihydroneopterin 3'-triphosphate + H2O <=> 2,5-Diamino-6-(5'-triphosphoryl-3',4'-trihydroxy-2'-oxopentyl)-amino-4-oxopyrimidine (R04639, EC 3.5.4.16). Catalysed by GTP cyclohydrolase IB: folE2.
5) 7,8-Dihydroneopterin 3'-triphosphate <=> 6-Carboxy-5,6,7,8-tetrahydropterin. 7,8-Dihydroneopterin 3'-triphosphate + H2O <=> 6-Carboxy-5,6,7,8-tetrahydropterin + Acetaldehyde + Triphosphate (R09959, EC 4.1.2.50). Catalysed by 6-pyruvoyltetrahydropterin/6-carboxytetrahydropterin synthase: queD (QJT80_02675).
6) 6-Carboxy-5,6,7,8-tetrahydropterin <=> 7-Carboxy-7-carbaguanine. 6-Carboxy-5,6,7,8-tetrahydropterin <=> 7-Carboxy-7-carbaguanine + Ammonia (R10002, EC 4.3.99.3). Catalysed by 7-carboxy-7-deazaguanine synthase: queE (QJT80_00510).
7) 7-Carboxy-7-carbaguanine <=> 7-Cyano-7-carbaguanine. 2 ATP + Ammonia + 7-Carboxy-7-carbaguanine <=> 2 AMP + 2 Diphosphate + 7-Cyano-7-carbaguanine (R09978, EC 6.3.4.20). Catalysed by 7-cyano-7-deazaguanine synthase: queC (QJT80_00715).
8) 7-Cyano-7-carbaguanine <=> 7-Aminomethyl-7-carbaguanine. 7-Aminomethyl-7-carbaguanine + 2 NADP+ <=> 7-Cyano-7-carbaguanine + 2 NADPH + 2 H+ (R07605, EC 1.7.1.13). Catalysed by 7-cyano-7-deazaguanine reductase: queF (QJT80_10755).

Reaction sequence 16:
1) Oxaloacetate + Propanoyl-CoA <=> 2-Methylcitrate. 2-Methylcitrate + CoA <=> Propanoyl-CoA + Oxaloacetate + H2O (R00931, EC 2.3.3.5). Catalysed by 2-methylcitrate synthase: prpC.
2) 2-Methylcitrate <=> 2-Methyl-trans-aconitate. 2-Methylcitrate <=> 2-Methyl-trans-aconitate + H2O (R11263, EC 4.2.1.117). Catalysed by 2-methylcitrate dehydratase (2-methyl-trans-aconitate forming): acnD (QJT80_03435).
3) 2-Methyl-trans-aconitate <=> (Z)-But-2-ene-1,2,3-tricarboxylate (R11264, EC 5.3.3.-). Catalysed by 2-methylaconitate isomerase: prpF (QJT80_03440).
4) (Z)-But-2-ene-1,2,3-tricarboxylate <=> (2S,3R)-3-Hydroxybutane-1,2,3-tricarboxylate. (2S,3R)-3-Hydroxybutane-1,2,3-tricarboxylate <=> (Z)-But-2-ene-1,2,3-tricarboxylate + H2O (R04425, EC 4.2.1.99). Catalysed by aconitate hydratase 2 / 2-methylisocitrate dehydratase: acnB.
5) (2S,3R)-3-Hydroxybutane-1,2,3-tricarboxylate <=> Succinate. (2S,3R)-3-Hydroxybutane-1,2,3-tricarboxylate <=> Pyruvate + Succinate (R00409, EC 4.1.3.30). Catalysed by isocitrate/methylisocitrate lyase: aceA (QJT80_09705); methylisocitrate lyase: prpB (QJT80_03425).
6) Succinate <=> Fumarate. Reaction R02164 (sdhA, QJT80_05770, sdhC, sdhD), as in step 8 of reaction sequence 5.
7) Fumarate <=> (S)-Malate. Reaction R01082 (QJT80_10855), as in step 9 of reaction sequence 5.
8) (S)-Malate <=> Oxaloacetate. Reaction R00361 (mqo), as in step 10 of reaction sequence 5.

Reaction sequence 17:
1) Phosphoenolpyruvate + D-Erythrose 4-phosphate <=> 2-Dehydro-3-deoxy-D-arabino-heptonate 7-phosphate. Phosphoenolpyruvate + D-Erythrose 4-phosphate + H2O <=> 2-Dehydro-3-deoxy-D-arabino-heptonate 7-phosphate + Orthophosphate (R01826, EC 2.5.1.54). Catalysed by 3-deoxy-7-phosphoheptulonate synthase: aroG (QJT80_06350).
2) 2-Dehydro-3-deoxy-D-arabino-heptonate 7-phosphate <=> 3-Dehydroquinate. 2-Dehydro-3-deoxy-D-arabino-heptonate 7-phosphate <=> 3-Dehydroquinate + Orthophosphate (R03083, EC 4.2.3.4). Catalysed by 3-dehydroquinate synthase: aroB (QJT80_11645).
3) 3-Dehydroquinate <=> 3-Dehydroshikimate. 3-Dehydroquinate <=> 3-Dehydroshikimate + H2O (R03084, EC 4.2.1.10). Catalysed by 3-dehydroquinate dehydratase II: aroQ (QJT80_11355).
4) 3-Dehydroshikimate <=> Shikimate. Shikimate + NADP+ <=> 3-Dehydroshikimate + NADPH + H+ (R02413, EC 1.1.1.25). Catalysed by shikimate dehydrogenase: aroE (QJT80_09605).
5) Shikimate <=> Shikimate 3-phosphate. ATP + Shikimate <=> ADP + Shikimate 3-phosphate (R02412, EC 2.7.1.71). Catalysed by shikimate kinase: QJT80_11650.
6) Shikimate 3-phosphate <=> 5-O-(1-Carboxyvinyl)-3-phosphoshikimate. Phosphoenolpyruvate + Shikimate 3-phosphate <=> Orthophosphate + 5-O-(1-Carboxyvinyl)-3-phosphoshikimate (R03460, EC 2.5.1.19). Catalysed by 3-phosphoshikimate 1-carboxyvinyltransferase: aroA (QJT80_11640).
7) 5-O-(1-Carboxyvinyl)-3-phosphoshikimate <=> Chorismate. 5-O-(1-Carboxyvinyl)-3-phosphoshikimate <=> Chorismate + Orthophosphate (R01714, EC 4.2.3.5). Catalysed by chorismate synthase: aroC (QJT80_01765).

Reaction sequence 18:
1) D-Fructose 6-phosphate <=> D-Glucosamine 6-phosphate. L-Glutamine + D-Fructose 6-phosphate <=> L-Glutamate + D-Glucosamine 6-phosphate (R00768, EC 2.6.1.16). Catalysed by glutamine---fructose-6-phosphate transaminase (isomerizing): glmS (QJT80_02130).
2) D-Glucosamine 6-phosphate <=> alpha-D-Glucosamine 1-phosphate. alpha-D-Glucosamine 1-phosphate <=> D-Glucosamine 6-phosphate (R02060, EC 5.4.2.10). Catalysed by phosphoglucosamine mutase: glmM (QJT80_11275).
3) alpha-D-Glucosamine 1-phosphate <=> N-Acetyl-alpha-D-glucosamine 1-phosphate. Acetyl-CoA + alpha-D-Glucosamine 1-phosphate <=> CoA + N-Acetyl-alpha-D-glucosamine 1-phosphate (R05332, EC 2.3.1.157). Catalysed by bifunctional UDP-N-acetylglucosamine pyrophosphorylase / glucosamine-1-phosphate N-acetyltransferase: glmU (QJT80_02125).
4) N-Acetyl-alpha-D-glucosamine 1-phosphate <=> UDP-N-acetyl-alpha-D-glucosamine. UTP + N-Acetyl-alpha-D-glucosamine 1-phosphate <=> Diphosphate + UDP-N-acetyl-alpha-D-glucosamine (R00416, EC 2.7.7.23). Catalysed by bifunctional UDP-N-acetylglucosamine pyrophosphorylase / glucosamine-1-phosphate N-acetyltransferase: glmU.
5) UDP-N-acetyl-alpha-D-glucosamine <=> UDP-N-acetyl-3-(1-carboxyvinyl)-D-glucosamine. Phosphoenolpyruvate + UDP-N-acetyl-alpha-D-glucosamine <=> UDP-N-acetyl-3-(1-carboxyvinyl)-D-glucosamine + Orthophosphate (R00660, EC 2.5.1.7). Catalysed by UDP-N-acetylglucosamine 1-carboxyvinyltransferase: murA (QJT80_06360).
6) UDP-N-acetyl-3-(1-carboxyvinyl)-D-glucosamine <=> UDP-N-acetylmuramate. UDP-N-acetylmuramate + NAD+ <=> UDP-N-acetyl-3-(1-carboxyvinyl)-D-glucosamine + NADH + H+ (R03191, EC 1.3.1.98). Catalysed by UDP-N-acetylmuramate dehydrogenase: murB (QJT80_11495). Alternatively: UDP-N-acetylmuramate + NADP+ <=> UDP-N-acetyl-3-(1-carboxyvinyl)-D-glucosamine + NADPH + H+ (R03192, EC 1.3.1.98). Catalysed by UDP-N-acetylmuramate dehydrogenase: murB.

Reaction sequence 19:
1) Chorismate <=> Anthranilate. Chorismate + Ammonia <=> Anthranilate + Pyruvate + H2O (R00985, EC 4.1.3.27). Catalysed by anthranilate synthase component I: trpE (QJT80_05950); anthranilate synthase component II: QJT80_05945. Alternatively: Chorismate + L-Glutamine <=> Anthranilate + Pyruvate + L-Glutamate (R00986, EC 4.1.3.27). Catalysed by anthranilate synthase component I: trpE; anthranilate synthase component II: QJT80_05945.
2) Anthranilate <=> N-(5-Phospho-D-ribosyl)anthranilate. N-(5-Phospho-D-ribosyl)anthranilate + Diphosphate <=> Anthranilate + 5-Phospho-alpha-D-ribose 1-diphosphate (R01073, EC 2.4.2.18). Catalysed by anthranilate phosphoribosyltransferase: trpD (QJT80_04095).
3) N-(5-Phospho-D-ribosyl)anthranilate <=> 1-(2-Carboxyphenylamino)-1-deoxy-D-ribulose 5-phosphate (R03509, EC 5.3.1.24). Catalysed by phosphoribosylanthranilate isomerase: QJT80_03070.
4) 1-(2-Carboxyphenylamino)-1-deoxy-D-ribulose 5-phosphate <=> Indoleglycerol phosphate. 1-(2-Carboxyphenylamino)-1-deoxy-D-ribulose 5-phosphate <=> Indoleglycerol phosphate + CO2 + H2O (R03508, EC 4.1.1.48). Catalysed by indole-3-glycerol phosphate synthase: trpC (QJT80_04090).
5) Indoleglycerol phosphate <=> L-Tryptophan. L-Serine + Indoleglycerol phosphate <=> L-Tryptophan + D-Glyceraldehyde 3-phosphate + H2O (R02722, EC 4.2.1.20). Catalysed by tryptophan synthase alpha chain: trpA (QJT80_03090); tryptophan synthase beta chain: trpB (QJT80_03085); tryptophan synthase beta chain: QJT80_08215.

Reaction sequence 20:
1) L-Aspartate <=> 4-Phospho-L-aspartate. Reaction R00480 (QJT80_03750), as in step 1 of reaction sequence 11.
2) 4-Phospho-L-aspartate <=> L-Aspartate 4-semialdehyde. Reaction R02291 (QJT80_03610, asd), as in step 2 of reaction sequence 11.
3) L-Aspartate 4-semialdehyde <=> L-Homoserine. L-Homoserine + NAD+ <=> L-Aspartate 4-semialdehyde + NADH + H+ (R01773, EC 1.1.1.3). Catalysed by homoserine dehydrogenase: QJT80_05460. Alternatively: L-Homoserine + NADP+ <=> L-Aspartate 4-semialdehyde + NADPH + H+ (R01775, EC 1.1.1.3). Catalysed by homoserine dehydrogenase: QJT80_05460.
4) L-Homoserine <=> O-Phospho-L-homoserine. ATP + L-Homoserine <=> ADP + O-Phospho-L-homoserine (R01771, EC 2.7.1.39). Catalysed by homoserine kinase type II: QJT80_02795.
5) O-Phospho-L-homoserine <=> L-Threonine. O-Phospho-L-homoserine + H2O <=> L-Threonine + Orthophosphate (R01466, EC 4.2.3.1). Catalysed by threonine synthase: thrC (QJT80_05465).

Reaction sequence 21 (genes listed for only part of it):
1) AMP <=> IMP. Reaction R00181. No gene is listed for this step.
2) IMP <=> Inosine. IMP + H2O <=> Inosine + Orthophosphate (R01126, EC 3.1.3.5, 3.1.3.-). Catalysed by 5'/3'-nucleotidase: surE (QJT80_03020); GMP/IMP 5'-nucleotidase: yrfG (QJT80_15145).
3) From the substrate of step 1: AMP <=> Adenosine. AMP + H2O <=> Adenosine + Orthophosphate (R00183, EC 3.1.3.5). Catalysed by 5'/3'-nucleotidase: surE.
4) Adenosine <=> Inosine. Adenosine + H2O <=> Inosine + Ammonia (R01560, EC 3.5.4.4). Catalysed by purine-nucleoside/S-methyl-5'-thioadenosine phosphorylase / adenosine deaminase: pgeF (QJT80_09550).
5) Inosine <=> Hypoxanthine. Inosine + Orthophosphate <=> Hypoxanthine + alpha-D-Ribose 1-phosphate (R01863, EC 2.4.2.1). Catalysed by purine-nucleoside/S-methyl-5'-thioadenosine phosphorylase / adenosine deaminase: pgeF; purine/pyrimidine-nucleoside phosphorylase: QJT80_08500.
6) Hypoxanthine <=> Xanthine. Hypoxanthine + NAD+ + H2O <=> Xanthine + NADH + H+ (R01768, EC 1.17.1.4). Catalysed by xanthine dehydrogenase YagR molybdenum-binding subunit: QJT80_10105; xanthine dehydrogenase YagS FAD-binding subunit: QJT80_10115; xanthine dehydrogenase YagT iron-sulfur-binding subunit: QJT80_10110.
7) Xanthine <=> Urate. Xanthine + NAD+ + H2O <=> Urate + NADH + H+ (R02103, EC 1.17.1.4). Catalysed by xanthine dehydrogenase YagR molybdenum-binding subunit: QJT80_10105; xanthine dehydrogenase YagS FAD-binding subunit: QJT80_10115; xanthine dehydrogenase YagT iron-sulfur-binding subunit: QJT80_10110.

Reaction sequence 22:
1) L-Glutamate <=> N-Acetyl-L-glutamate. Acetyl-CoA + L-Glutamate <=> CoA + N-Acetyl-L-glutamate (R00259, EC 2.3.1.1). Catalysed by glutamate N-acetyltransferase / amino-acid N-acetyltransferase: argJ (QJT80_01655); amino-acid N-acetyltransferase: argA (QJT80_14860).
2) N-Acetyl-L-glutamate <=> N-Acetyl-L-glutamate 5-phosphate. ATP + N-Acetyl-L-glutamate <=> ADP + N-Acetyl-L-glutamate 5-phosphate (R02649, EC 2.7.2.8). Catalysed by acetylglutamate kinase: argB (QJT80_09405).
3) N-Acetyl-L-glutamate 5-phosphate <=> N-Acetyl-L-glutamate 5-semialdehyde. N-Acetyl-L-glutamate 5-semialdehyde + Orthophosphate + NADP+ <=> N-Acetyl-L-glutamate 5-phosphate + NADPH + H+ (R03443, EC 1.2.1.38). Catalysed by N-acetyl-gamma-glutamyl-phosphate reductase: argC (QJT80_12335).
4) N-Acetyl-L-glutamate 5-semialdehyde <=> N-Acetylornithine. N-Acetylornithine + 2-Oxoglutarate <=> N-Acetyl-L-glutamate 5-semialdehyde + L-Glutamate (R02283, EC 2.6.1.11). Catalysed by acetylornithine/N-succinyldiaminopimelate aminotransferase: QJT80_00970, QJT80_08365.
5) N-Acetylornithine <=> L-Ornithine. N-Acetylornithine + L-Glutamate <=> L-Ornithine + N-Acetyl-L-glutamate (R02282, EC 2.3.1.35). Catalysed by glutamate N-acetyltransferase / amino-acid N-acetyltransferase: argJ.

Reaction sequence 23:
1) IMP <=> Xanthosine 5'-phosphate. IMP + NAD+ + H2O <=> Xanthosine 5'-phosphate + NADH + H+ (R01130, EC 1.1.1.205). Catalysed by IMP dehydrogenase: guaB (QJT80_09445).
2) Xanthosine 5'-phosphate <=> GMP. ATP + Xanthosine 5'-phosphate + Ammonia <=> AMP + Diphosphate + GMP (R01230, EC 6.3.5.2). Catalysed by GMP synthase (glutamine-hydrolysing): guaA (QJT80_09440). Alternatively: ATP + Xanthosine 5'-phosphate + L-Glutamine + H2O <=> AMP + Diphosphate + GMP + L-Glutamate (R01231, EC 6.3.5.2). Catalysed by GMP synthase (glutamine-hydrolysing): guaA.
3) GMP <=> GDP. ATP + GMP <=> ADP + GDP (R00332, EC 2.7.4.8). Catalysed by guanylate kinase: gmk (QJT80_00975).
4) GDP <=> GTP. ATP + GDP <=> ADP + GTP (R00330, EC 2.7.4.6). Catalysed by nucleoside-diphosphate kinase: ndk (QJT80_07050).

Reaction sequence 24:
1) UMP <=> UDP. ATP + UMP <=> ADP + UDP (R00158, EC 2.7.4.22). Catalysed by uridylate kinase: pyrH (QJT80_06245).
2) UDP <=> UTP. ATP + UDP <=> ADP + UTP (R00156, EC 2.7.4.6). Catalysed by nucleoside-diphosphate kinase: ndk.
3) UTP <=> CTP. ATP + UTP + Ammonia <=> ADP + Orthophosphate + CTP (R00571, EC 6.3.4.2). Catalysed by CTP synthase: QJT80_04270. Alternatively: ATP + UTP + L-Glutamine + H2O <=> ADP + Orthophosphate + CTP + L-Glutamate (R00573, EC 6.3.4.2). Catalysed by CTP synthase: QJT80_04270.
4) CTP <=> CDP. ATP + CDP <=> ADP + CTP (R00570, EC 2.7.4.6). Catalysed by nucleoside-diphosphate kinase: ndk.

Reaction sequence 25:
1) L-Aspartate <=> Iminoaspartate. L-Aspartate + Oxygen <=> Iminoaspartate + Hydrogen peroxide (R00481, EC 1.4.3.16). Catalysed by L-aspartate oxidase: nadB (QJT80_08310).
2) Iminoaspartate <=> Quinolinate. Quinolinate + 2 H2O + Orthophosphate <=> Iminoaspartate + Glycerone phosphate (R04292, EC 2.5.1.72). Catalysed by quinolinate synthase: nadA (QJT80_00780).
3) Quinolinate <=> Nicotinate D-ribonucleotide. Nicotinate D-ribonucleotide + Diphosphate + CO2 <=> Quinolinate + 5-Phospho-alpha-D-ribose 1-diphosphate (R03348, EC 2.4.2.19). Catalysed by nicotinate-nucleotide pyrophosphorylase (carboxylating): nadC (QJT80_05005).
4) Nicotinate D-ribonucleotide <=> Deamino-NAD+. ATP + Nicotinate D-ribonucleotide <=> Diphosphate + Deamino-NAD+ (R03005, EC 2.7.7.1, 2.7.7.18). Catalysed by nicotinate-nucleotide adenylyltransferase: nadD (QJT80_08545); bifunctional NMN adenylyltransferase/nudix hydrolase: QJT80_00220.
5) Deamino-NAD+ <=> NAD+. ATP + Deamino-NAD+ + L-Glutamine + H2O <=> AMP + Diphosphate + NAD+ + L-Glutamate (R00257, EC 6.3.5.1). Catalysed by NAD+ synthase (glutamine-hydrolysing): QJT80_13470.

Reaction sequence 26:
1) Pantothenate <=> D-4'-Phosphopantothenate. ATP + Pantothenate <=> ADP + D-4'-Phosphopantothenate (R03018, EC 2.7.1.33). Catalysed by type III pantothenate kinase: QJT80_01785.
2) D-4'-Phosphopantothenate <=> (R)-4'-Phosphopantothenoyl-L-cysteine. CTP + D-4'-Phosphopantothenate + L-Cysteine <=> CMP + Diphosphate + (R)-4'-Phosphopantothenoyl-L-cysteine (R04231, EC 6.3.2.5). Catalysed by phosphopantothenoylcysteine decarboxylase / phosphopantothenate---cysteine ligase: coaBC (QJT80_11880).
3) (R)-4'-Phosphopantothenoyl-L-cysteine <=> Pantetheine 4'-phosphate. (R)-4'-Phosphopantothenoyl-L-cysteine <=> Pantetheine 4'-phosphate + CO2 (R03269, EC 4.1.1.36). Catalysed by phosphopantothenoylcysteine decarboxylase / phosphopantothenate---cysteine ligase: coaBC.
4) Pantetheine 4'-phosphate <=> Dephospho-CoA. ATP + Pantetheine 4'-phosphate <=> Diphosphate + Dephospho-CoA (R03035, EC 2.7.7.3). Catalysed by pantetheine-phosphate adenylyltransferase: coaD (QJT80_01280).
5) Dephospho-CoA <=> CoA. ATP + Dephospho-CoA <=> ADP + CoA (R00130, EC 2.7.1.24). Catalysed by dephospho-CoA kinase: coaE (QJT80_02645).

Reaction sequence 27:
1) Pimeloyl-[acyl-carrier protein] <=> 8-Amino-7-oxononanoate. Pimeloyl-[acyl-carrier protein] + L-Alanine <=> 8-Amino-7-oxononanoate + Acyl-carrier protein + CO2 (R10124, EC 2.3.1.47). Catalysed by 8-amino-7-oxononanoate synthase: bioF (QJT80_00440).
2) New starting compound: Pimeloyl-CoA <=> 8-Amino-7-oxononanoate. Pimeloyl-CoA + L-Alanine <=> 8-Amino-7-oxononanoate + CoA + CO2 (R03210, EC 2.3.1.47). Catalysed by 8-amino-7-oxononanoate synthase: bioF.
3) 8-Amino-7-oxononanoate <=> 7,8-Diaminononanoate. S-Adenosyl-L-methionine + 8-Amino-7-oxononanoate <=> S-Adenosyl-4-methylthio-2-oxobutanoate + 7,8-Diaminononanoate (R03231, EC 2.6.1.62). Catalysed by adenosylmethionine---8-amino-7-oxononanoate aminotransferase: bioA (QJT80_14305).
4) 7,8-Diaminononanoate <=> Dethiobiotin. ATP + 7,8-Diaminononanoate + CO2 <=> ADP + Orthophosphate + Dethiobiotin (R03182, EC 6.3.3.3). Catalysed by dethiobiotin synthetase: bioD (QJT80_14500).
5) Dethiobiotin <=> Biotin. Dethiobiotin + Sulfur donor + 2 S-Adenosyl-L-methionine + 2 e- + 2 H+ <=> Biotin + 2 L-Methionine + 2 5'-Deoxyadenosine (R01078, EC 2.8.1.6). Catalysed by biotin synthase: bioB (QJT80_13490).

The pathway described above: Metabolic pathways - Candidatus Thiocaldithrix dubininis
KEGG pathway tdu01100
